One subsystem of model (SysBioChalmers/EnzymeConstrained_humanModels), a genome-scale metabolic model of Homo sapiens: 131 reactions and 6 genes.

- CoA + O-acetylcarnitine <=> acetyl-CoA + L-carnitine in the endoplasmic reticulum. HMR_2780 (EC 2.3.1.7), encoded by CRAT. PMID 14598172, 2351134, 6361812, 8132483.
- L-carnitine [cytosol] + O-acetylcarnitine [endoplasmic reticulum] <=> L-carnitine [endoplasmic reticulum] + O-acetylcarnitine [cytosol]. HMR_2778, encoded by SLC22A5. PMID 14598172, 18406340, 6361812, 8132483, 1735445, 1988962, 2351134, 2355017, 7892212.
- L-carnitine [cytosol] + malonyl-carnitin [endoplasmic reticulum] <=> L-carnitine [endoplasmic reticulum] + malonyl-carnitin [cytosol]. HMR_2783, encoded by SLC25A20 or SLC25A29. PMID 14598172, 18406340, 6361812, 8132483, 1735445, 1988962, 2351134, 2355017, 7892212.
- CoA + malonyl-carnitin <=> L-carnitine + malonyl-CoA in the endoplasmic reticulum. HMR_2785 (EC 2.3.1.7), encoded by CRAT. PMID 1735445, 1988962, 2355017, 6361812, 7892212.
- dodecanoylcarnitine [endoplasmic reticulum] + L-carnitine [cytosol] <=> dodecanoylcarnitine [cytosol] + L-carnitine [endoplasmic reticulum]. HMR_2787, encoded by SLC22A5.
- CoA + dodecanoylcarnitine <=> lauroyl-CoA + L-carnitine in the endoplasmic reticulum. HMR_2788 (EC 2.3.1.7), encoded by CRAT.
- L-carnitine [cytosol] + tridecanoylcarnitine [endoplasmic reticulum] <=> L-carnitine [endoplasmic reticulum] + tridecanoylcarnitine [cytosol]. HMR_2789, encoded by SLC22A5.
- CoA + tridecanoylcarnitine <=> L-carnitine + tridecanoyl-CoA in the endoplasmic reticulum. HMR_2790 (EC 2.3.1.7), encoded by CRAT.
- L-carnitine [cytosol] + tetradecanoylcarnitine [endoplasmic reticulum] <=> L-carnitine [endoplasmic reticulum] + tetradecanoylcarnitine [cytosol]. HMR_2791, encoded by SLC22A5.
- CoA + tetradecanoylcarnitine <=> L-carnitine + myristoyl-CoA in the endoplasmic reticulum. HMR_2792 (EC 2.3.1.7), encoded by CRAT.
- L-carnitine [cytosol] + tetradecenoylcarnitine(5) [endoplasmic reticulum] <=> L-carnitine [endoplasmic reticulum] + tetradecenoylcarnitine(5) [cytosol]. HMR_2793, encoded by SLC22A5.
- (9E)-tetradecenoyl-CoA + L-carnitine <=> CoA + tetradecenoylcarnitine(5) in the endoplasmic reticulum. HMR_2794 (EC 2.3.1.7), encoded by CRAT.
- L-carnitine [cytosol] + tetradecenoylcarnitine(7) [endoplasmic reticulum] <=> L-carnitine [endoplasmic reticulum] + tetradecenoylcarnitine(7) [cytosol]. HMR_2795, encoded by SLC22A5.
- (7Z)-tetradecenoyl-CoA + L-carnitine <=> CoA + tetradecenoylcarnitine(7) in the endoplasmic reticulum. HMR_2796 (EC 2.3.1.7), encoded by CRAT.
- L-carnitine [cytosol] + tetradecenoylcarnitine(9) [endoplasmic reticulum] <=> L-carnitine [endoplasmic reticulum] + tetradecenoylcarnitine(9) [cytosol]. HMR_2797, encoded by SLC22A5.
- 5-tetradecenoyl-CoA + L-carnitine <=> CoA + tetradecenoylcarnitine(9) in the endoplasmic reticulum. HMR_2798 (EC 2.3.1.7), encoded by CRAT.
- L-carnitine [cytosol] + pentadecanoylcarnitine [endoplasmic reticulum] <=> L-carnitine [endoplasmic reticulum] + pentadecanoylcarnitine [cytosol]. HMR_2799, encoded by SLC22A5.
- CoA + pentadecanoylcarnitine <=> L-carnitine + pentadecanoyl-CoA in the endoplasmic reticulum. HMR_2800 (EC 2.3.1.7), encoded by CRAT.
- L-carnitine [cytosol] + L-palmitoylcarnitine [endoplasmic reticulum] <=> L-carnitine [endoplasmic reticulum] + L-palmitoylcarnitine [cytosol]. HMR_2801, encoded by SLC22A5. PMID 14598172, 18406340, 6361812, 8132483, 1735445, 1988962, 2351134, 2355017, 7892212, 9399886.
- CoA + L-palmitoylcarnitine <=> L-carnitine + palmitoyl-CoA in the endoplasmic reticulum. HMR_2803 (EC 2.3.1.7), encoded by CRAT. PMID 1735445, 1988962, 2355017, 6361812, 7892212, 7711730.
- hexadecenoylcarnitine(9) [endoplasmic reticulum] + L-carnitine [cytosol] <=> hexadecenoylcarnitine(9) [cytosol] + L-carnitine [endoplasmic reticulum]. HMR_2805, encoded by SLC22A5.
- 7-hexadecenoyl-CoA + L-carnitine <=> CoA + hexadecenoylcarnitine(9) in the endoplasmic reticulum. HMR_2806 (EC 2.3.1.7), encoded by CRAT.
- L-carnitine [cytosol] + palmitoleoyl-carnitine [endoplasmic reticulum] <=> L-carnitine [endoplasmic reticulum] + palmitoleoyl-carnitine [cytosol]. HMR_2807, encoded by SLC22A5. PMID 14598172, 18406340, 6361812, 8132483, 1735445, 1988962, 2351134, 2355017, 7892212.
- CoA + palmitoleoyl-carnitine <=> L-carnitine + palmitoleoyl-CoA in the endoplasmic reticulum. HMR_2809 (EC 2.3.1.7), encoded by CRAT. PMID 1735445, 1988962, 2355017, 6361812, 7892212.
- heptadecanoylcarnitine [endoplasmic reticulum] + L-carnitine [cytosol] <=> heptadecanoylcarnitine [cytosol] + L-carnitine [endoplasmic reticulum]. HMR_2811, encoded by SLC22A5.
- CoA + heptadecanoylcarnitine <=> heptadecanoyl-CoA + L-carnitine in the endoplasmic reticulum. HMR_2812 (EC 2.3.1.7), encoded by CRAT.
- heptadecenoylcarnitine(7) [endoplasmic reticulum] + L-carnitine [cytosol] <=> heptadecenoylcarnitine(7) [cytosol] + L-carnitine [endoplasmic reticulum]. HMR_2813, encoded by SLC22A5.
- (10Z)-heptadecenoyl-CoA + L-carnitine <=> CoA + heptadecenoylcarnitine(7) in the endoplasmic reticulum. HMR_2814 (EC 2.3.1.7), encoded by CRAT.
- heptadecenoylcarnitine(8) [endoplasmic reticulum] + L-carnitine [cytosol] <=> heptadecenoylcarnitine(8) [cytosol] + L-carnitine [endoplasmic reticulum]. HMR_2815, encoded by SLC22A5.
- 9-heptadecenoyl-CoA + L-carnitine <=> CoA + heptadecenoylcarnitine(8) in the endoplasmic reticulum. HMR_2816 (EC 2.3.1.7), encoded by CRAT.
- L-carnitine [cytosol] + stearoylcarnitine [endoplasmic reticulum] <=> L-carnitine [endoplasmic reticulum] + stearoylcarnitine [cytosol]. HMR 2817, encoded by SLC22A5.
- CoA + stearoylcarnitine <=> L-carnitine + stearoyl-CoA in the endoplasmic reticulum. Carnitine O-Acetyltransferase (EC 2.3.1.7), encoded by CRAT.
- L-carnitine [cytosol] + octadecenoylcarnitine(5) [endoplasmic reticulum] <=> L-carnitine [endoplasmic reticulum] + octadecenoylcarnitine(5) [cytosol]. HMR 2821, encoded by SLC22A5.
- (13Z)-octadecenoyl-CoA + L-carnitine <=> CoA + octadecenoylcarnitine(5) in the endoplasmic reticulum. HMR_2822 (EC 2.3.1.7), encoded by CRAT.
- L-carnitine [cytosol] + octadecenoylcarnitine(7) [endoplasmic reticulum] <=> L-carnitine [endoplasmic reticulum] + octadecenoylcarnitine(7) [cytosol]. HMR_2823, encoded by SLC22A5.
- CoA + octadecenoylcarnitine(7) <=> cis-vaccenoyl-CoA + L-carnitine in the endoplasmic reticulum. HMR_2824 (EC 2.3.1.7), encoded by CRAT.
- L-carnitine [endoplasmic reticulum] + L-oleoylcarnitine [cytosol] => L-carnitine [cytosol] + L-oleoylcarnitine [endoplasmic reticulum]. HMR_2825, encoded by SLC22A5. PMID 14598172, 18406340, 6361812, 8132483, 1735445, 1988962, 2351134, 2355017, 7892212.
- L-carnitine [cytosol] + octadecenoylcarnitine(11) [endoplasmic reticulum] <=> L-carnitine [endoplasmic reticulum] + octadecenoylcarnitine(11) [cytosol]. HMR_2831, encoded by SLC22A5.
- CoA + L-oleoylcarnitine <=> L-carnitine + oleoyl-CoA in the endoplasmic reticulum. Carnitine O-Acetyltransferase (EC 2.3.1.7), encoded by CRAT. PMID 1735445, 1988962, 2355017, 6361812, 7892212.
- (9E)-octadecenoylcarnitine [cytosol] + L-carnitine [endoplasmic reticulum] => (9E)-octadecenoylcarnitine [endoplasmic reticulum] + L-carnitine [cytosol]. HMR_2829, encoded by SLC22A5.
- (9E)-octadecenoylcarnitine + CoA => (9E)-octadecenoyl-CoA + L-carnitine in the endoplasmic reticulum. HMR_2830 (EC 2.3.1.7), encoded by CRAT.
- (7Z)-octadecenoyl-CoA + L-carnitine <=> CoA + octadecenoylcarnitine(11) in the endoplasmic reticulum. HMR_2832 (EC 2.3.1.7), encoded by CRAT.
- (6Z,9Z)-octadecadienoylcarnitine [cytosol] + L-carnitine [endoplasmic reticulum] => (6Z,9Z)-octadecadienoylcarnitine [endoplasmic reticulum] + L-carnitine [cytosol]. HMR_2833, encoded by SLC22A5.
- (6Z,9Z)-octadecadienoylcarnitine + CoA => (6Z,9Z)-octadecadienoyl-CoA + L-carnitine in the endoplasmic reticulum. HMR_2834 (EC 2.3.1.7), encoded by CRAT.
- L-carnitine [cytosol] + nonadecanoylcarnitine [endoplasmic reticulum] <=> L-carnitine [endoplasmic reticulum] + nonadecanoylcarnitine [cytosol]. HMR_2835, encoded by SLC22A5.
- CoA + nonadecanoylcarnitine <=> L-carnitine + nonadecanoyl-CoA in the endoplasmic reticulum. HMR_2836 (EC 2.3.1.7), encoded by CRAT.
- eicosanoylcarnitine [endoplasmic reticulum] + L-carnitine [cytosol] <=> eicosanoylcarnitine [cytosol] + L-carnitine [endoplasmic reticulum]. HMR_2837, encoded by SLC22A5.
- CoA + eicosanoylcarnitine <=> eicosanoyl-CoA + L-carnitine in the endoplasmic reticulum. HMR_2838 (EC 2.3.1.7), encoded by CRAT.
- eicosenoylcarnitine(9) [endoplasmic reticulum] + L-carnitine [cytosol] <=> eicosenoylcarnitine(9) [cytosol] + L-carnitine [endoplasmic reticulum]. HMR_2839, encoded by SLC22A5.
- (11Z)-eicosenoyl-CoA + L-carnitine <=> CoA + eicosenoylcarnitine(9) in the endoplasmic reticulum. HMR_2840 (EC 2.3.1.7), encoded by CRAT.
- eicosenoylcarnitine(11) [endoplasmic reticulum] + L-carnitine [cytosol] <=> eicosenoylcarnitine(11) [cytosol] + L-carnitine [endoplasmic reticulum]. HMR_2841, encoded by SLC22A5.
- 9-eicosenoyl-CoA + L-carnitine <=> CoA + eicosenoylcarnitine(11) in the endoplasmic reticulum. HMR_2842 (EC 2.3.1.7), encoded by CRAT.
- eicosenoylcarnitine(7) [endoplasmic reticulum] + L-carnitine [cytosol] <=> eicosenoylcarnitine(7) [cytosol] + L-carnitine [endoplasmic reticulum]. HMR_2843, encoded by SLC22A5.
- (13Z)-eicosenoyl-CoA + L-carnitine <=> CoA + eicosenoylcarnitine(7) in the endoplasmic reticulum. HMR_2844 (EC 2.3.1.7), encoded by CRAT.
- (8Z,11Z)-eicosadienoylcarnitine [cytosol] + L-carnitine [endoplasmic reticulum] <=> (8Z,11Z)-eicosadienoylcarnitine [endoplasmic reticulum] + L-carnitine [cytosol]. HMR_2845, encoded by SLC22A5.
- (8Z,11Z)-eicosadienoyl-CoA + L-carnitine <=> (8Z,11Z)-eicosadienoylcarnitine + CoA in the endoplasmic reticulum. HMR_2846 (EC 2.3.1.7), encoded by CRAT.
- (5Z,8Z,11Z)-eicosatrienoylcarnitine [cytosol] + L-carnitine [endoplasmic reticulum] <=> (5Z,8Z,11Z)-eicosatrienoylcarnitine [endoplasmic reticulum] + L-carnitine [cytosol]. HMR_2847, encoded by SLC22A5.
- (5Z,8Z,11Z)-eicosatrienoyl-CoA + L-carnitine <=> (5Z,8Z,11Z)-eicosatrienoylcarnitine + CoA in the endoplasmic reticulum. HMR_2848 (EC 2.3.1.7), encoded by CRAT.
- heneicosanoylcarnitine [endoplasmic reticulum] + L-carnitine [cytosol] <=> heneicosanoylcarnitine [cytosol] + L-carnitine [endoplasmic reticulum]. HMR_2849, encoded by SLC22A5.
- CoA + heneicosanoylcarnitine <=> heneicosanoyl-CoA + L-carnitine in the endoplasmic reticulum. HMR_2850 (EC 2.3.1.7), encoded by CRAT.
- docosanoylcarnitine [endoplasmic reticulum] + L-carnitine [cytosol] <=> docosanoylcarnitine [cytosol] + L-carnitine [endoplasmic reticulum]. HMR 2851, encoded by SLC22A5.
- CoA + docosanoylcarnitine <=> docosanoyl-CoA + L-carnitine in the endoplasmic reticulum. Carnitine O-Acetyltransferase (EC 2.3.1.7), encoded by CRAT.
- docosenoylcarnitine [endoplasmic reticulum] + L-carnitine [cytosol] <=> docosenoylcarnitine [cytosol] + L-carnitine [endoplasmic reticulum]. HMR_2853, encoded by SLC22A5.
- (13Z)-docosenoyl-CoA + L-carnitine <=> CoA + docosenoylcarnitine in the endoplasmic reticulum. HMR_2854 (EC 2.3.1.7), encoded by CRAT.
- docosenoylcarnitine(11) [endoplasmic reticulum] + L-carnitine [cytosol] <=> docosenoylcarnitine(11) [cytosol] + L-carnitine [endoplasmic reticulum]. HMR_2855, encoded by SLC22A5.
- (11Z)-docosenoyl-CoA + L-carnitine <=> CoA + docosenoylcarnitine(11) in the endoplasmic reticulum. HMR_2856 (EC 2.3.1.7), encoded by CRAT.
- L-carnitine [cytosol] + octadecatrienoylcarnitine [endoplasmic reticulum] <=> L-carnitine [endoplasmic reticulum] + octadecatrienoylcarnitine [cytosol]. HMR 2857, encoded by SLC22A5.
- CoA + octadecatrienoylcarnitine <=> L-carnitine + linolenoyl-CoA in the endoplasmic reticulum. Carnitine O-Acetyltransferase (EC 2.3.1.7), encoded by CRAT.
- (6Z,9Z,12Z,15Z)-octadecatetraenoylcarnitine [cytosol] + L-carnitine [endoplasmic reticulum] <=> (6Z,9Z,12Z,15Z)-octadecatetraenoylcarnitine [endoplasmic reticulum] + L-carnitine [cytosol]. HMR 2861, encoded by SLC22A5.
- (6Z,9Z,12Z,15Z)-octadecatetraenoyl-CoA + L-carnitine <=> (6Z,9Z,12Z,15Z)-octadecatetraenoylcarnitine + CoA in the endoplasmic reticulum. Carnitine O-Acetyltransferase (EC 2.3.1.7), encoded by CRAT.
- (8Z,11Z,14Z,17Z)-eicosatetraenoylcarnitine [cytosol] + L-carnitine [endoplasmic reticulum] <=> (8Z,11Z,14Z,17Z)-eicosatetraenoylcarnitine [endoplasmic reticulum] + L-carnitine [cytosol]. HMR_2863, encoded by SLC22A5.
- (8Z,11Z,14Z,17Z)-eicosatetraenoyl-CoA + L-carnitine <=> (8Z,11Z,14Z,17Z)-eicosatetraenoylcarnitine + CoA in the endoplasmic reticulum. HMR_2864 (EC 2.3.1.7), encoded by CRAT.
- (5Z,8Z,11Z,14Z,17Z)-eicosapentaenoylcarnitine [cytosol] + L-carnitine [endoplasmic reticulum] <=> (5Z,8Z,11Z,14Z,17Z)-eicosapentaenoylcarnitine [endoplasmic reticulum] + L-carnitine [cytosol]. HMR 2865, encoded by SLC22A5.
- (5Z,8Z,11Z,14Z,17Z)-eicosapentaenoyl-CoA + L-carnitine <=> (5Z,8Z,11Z,14Z,17Z)-eicosapentaenoylcarnitine + CoA in the endoplasmic reticulum. Carnitine O-Acetyltransferase (EC 2.3.1.7), encoded by CRAT.
- (7Z,10Z,13Z,16Z,19Z)-docosapentaenoylcarnitine [cytosol] + L-carnitine [endoplasmic reticulum] <=> (7Z,10Z,13Z,16Z,19Z)-docosapentaenoylcarnitine [endoplasmic reticulum] + L-carnitine [cytosol]. HMR_2867, encoded by SLC22A5.
- (7Z,10Z,13Z,16Z,19Z)-docosapentaenoyl-CoA + L-carnitine <=> (7Z,10Z,13Z,16Z,19Z)-docosapentaenoylcarnitine + CoA in the endoplasmic reticulum. HMR_2868 (EC 2.3.1.7), encoded by CRAT.
- docosahexaenoylcarnitine [endoplasmic reticulum] + L-carnitine [cytosol] <=> docosahexaenoylcarnitine [cytosol] + L-carnitine [endoplasmic reticulum]. HMR_2869, encoded by SLC22A5.
- (4Z,7Z,10Z,13Z,16Z,19Z)-docosahexaenoyl-CoA + L-carnitine <=> CoA + docosahexaenoylcarnitine in the endoplasmic reticulum. HMR_2870 (EC 2.3.1.7), encoded by CRAT.
- (11Z,14Z,17Z)-eicosatrienoylcarnitine [cytosol] + L-carnitine [endoplasmic reticulum] <=> (11Z,14Z,17Z)-eicosatrienoylcarnitine [endoplasmic reticulum] + L-carnitine [cytosol]. HMR_2871, encoded by SLC22A5.
- (11Z,14Z,17Z)-eicosatrienoyl-CoA + L-carnitine <=> (11Z,14Z,17Z)-eicosatrienoylcarnitine + CoA in the endoplasmic reticulum. HMR_2872 (EC 2.3.1.7), encoded by CRAT.
- 13,16,19-docosatrienoylcarnitine [cytosol] + L-carnitine [endoplasmic reticulum] <=> 13,16,19-docosatrienoylcarnitine [endoplasmic reticulum] + L-carnitine [cytosol]. HMR_2873, encoded by SLC22A5.
- 13,16,19-docosatrienoyl-CoA + L-carnitine <=> 13,16,19-docosatrienoylcarnitine + CoA in the endoplasmic reticulum. HMR_2874 (EC 2.3.1.7), encoded by CRAT.
- 10,13,16,19-docosatetraenoylcarnitine [cytosol] + L-carnitine [endoplasmic reticulum] <=> 10,13,16,19-docosatetraenoylcarnitine [endoplasmic reticulum] + L-carnitine [cytosol]. HMR_2875, encoded by SLC22A5.
- 10,13,16,19-docosatetraenoyl-CoA + L-carnitine <=> 10,13,16,19-docosatetraenoylcarnitine + CoA in the endoplasmic reticulum. HMR_2876 (EC 2.3.1.7), encoded by CRAT.
- 12,15,18,21-tetracosatetraenoylcarnitine [cytosol] + L-carnitine [endoplasmic reticulum] <=> 12,15,18,21-tetracosatetraenoylcarnitine [endoplasmic reticulum] + L-carnitine [cytosol]. HMR_2878, encoded by SLC22A5.
- 12,15,18,21-tetracosatetraenoyl-CoA + L-carnitine <=> 12,15,18,21-tetracosatetraenoylcarnitine + CoA in the endoplasmic reticulum. HMR_2879 (EC 2.3.1.7), encoded by CRAT.
- L-carnitine [cytosol] + linoleic-carnitine [endoplasmic reticulum] <=> L-carnitine [endoplasmic reticulum] + linoleic-carnitine [cytosol]. HMR_2880, encoded by SLC22A5.
- CoA + linoleic-carnitine <=> L-carnitine + linoleoyl-CoA in the endoplasmic reticulum. HMR_2882 (EC 2.3.1.7), encoded by CRAT.
- gamma-linolenoylcarnitine [endoplasmic reticulum] + L-carnitine [cytosol] <=> gamma-linolenoylcarnitine [cytosol] + L-carnitine [endoplasmic reticulum]. HMR 2884, encoded by SLC22A5.
- CoA + gamma-linolenoylcarnitine <=> gamma-linolenoyl-CoA + L-carnitine in the endoplasmic reticulum. Carnitine O-Acetyltransferase (EC 2.3.1.7), encoded by CRAT.
- eicosatrienoylcarnitine [endoplasmic reticulum] + L-carnitine [cytosol] <=> eicosatrienoylcarnitine [cytosol] + L-carnitine [endoplasmic reticulum]. HMR 2888, encoded by SLC22A5.
- CoA + eicosatrienoylcarnitine <=> dihomo-gamma-linolenoyl-CoA + L-carnitine in the endoplasmic reticulum. Carnitine O-Acetyltransferase (EC 2.3.1.7), encoded by CRAT.
- arachidonyl-carnitine [endoplasmic reticulum] + L-carnitine [cytosol] <=> arachidonyl-carnitine [cytosol] + L-carnitine [endoplasmic reticulum]. HMR_2892, encoded by SLC22A5.
- arachidonyl-carnitine + CoA <=> arachidonyl-CoA + L-carnitine in the endoplasmic reticulum. HMR_2894 (EC 2.3.1.7), encoded by CRAT.
- L-carnitine [cytosol] + ocosatetraenoylcarnitine [endoplasmic reticulum] <=> L-carnitine [endoplasmic reticulum] + ocosatetraenoylcarnitine [cytosol]. HMR_2896, encoded by SLC22A5.
- (7Z,10Z,13Z,16Z)-docosatetraenoyl-CoA + L-carnitine <=> CoA + ocosatetraenoylcarnitine in the endoplasmic reticulum. HMR_2897 (EC 2.3.1.7), encoded by CRAT.
- (4Z,7Z,10Z,13Z,16Z)-docosapentaenoylcarnitine [cytosol] + L-carnitine [endoplasmic reticulum] <=> (4Z,7Z,10Z,13Z,16Z)-docosapentaenoylcarnitine [endoplasmic reticulum] + L-carnitine [cytosol]. HMR_2898, encoded by SLC22A5.
- (4Z,7Z,10Z,13Z,16Z)-docosapentaenoyl-CoA + L-carnitine <=> (4Z,7Z,10Z,13Z,16Z)-docosapentaenoylcarnitine + CoA in the endoplasmic reticulum. HMR_2899 (EC 2.3.1.7), encoded by CRAT.
- eicosadienoylcarnitine [endoplasmic reticulum] + L-carnitine [cytosol] <=> eicosadienoylcarnitine [cytosol] + L-carnitine [endoplasmic reticulum]. HMR_2900, encoded by SLC22A5.
- (11Z,14Z)-eicosadienoyl-CoA + L-carnitine <=> CoA + eicosadienoylcarnitine in the endoplasmic reticulum. HMR_2901 (EC 2.3.1.7), encoded by CRAT.
- (13Z,16Z)-docosadienoylcarnitine [cytosol] + L-carnitine [endoplasmic reticulum] <=> (13Z,16Z)-docosadienoylcarnitine [endoplasmic reticulum] + L-carnitine [cytosol]. HMR_2902, encoded by SLC22A5.
- (13Z,16Z)-docosadienoyl-CoA + L-carnitine <=> (13Z,16Z)-docosadienoylcarnitine + CoA + H+ in the endoplasmic reticulum. HMR_2903 (EC 2.3.1.7), encoded by CRAT.
- 10,13,16-docosatrienoylcarnitine [cytosol] + L-carnitine [endoplasmic reticulum] <=> 10,13,16-docosatrienoylcarnitine [endoplasmic reticulum] + L-carnitine [cytosol]. HMR_2904, encoded by SLC22A5.
- 10,13,16-docosatrienoyl-CoA + L-carnitine <=> 10,13,16-docosatrienoylcarnitine + CoA in the endoplasmic reticulum. HMR_2905 (EC 2.3.1.7), encoded by CRAT.
- CoA + tricosanoylcarnitine <=> L-carnitine + tricosanoyl-CoA in the cytosol. HMR_2906 (EC 2.3.1.21), encoded by CPT1A or CPT1B.
- L-carnitine [cytosol] + tricosanoylcarnitine [endoplasmic reticulum] <=> L-carnitine [endoplasmic reticulum] + tricosanoylcarnitine [cytosol]. HMR_2907, encoded by SLC22A5.
- CoA + tricosanoylcarnitine <=> L-carnitine + tricosanoyl-CoA in the endoplasmic reticulum. HMR_2908 (EC 2.3.1.7), encoded by CRAT.
- L-carnitine [cytosol] + tetracosanoylcarnitine [endoplasmic reticulum] <=> L-carnitine [endoplasmic reticulum] + tetracosanoylcarnitine [cytosol]. HMR_2910, encoded by SLC22A5.
- CoA + tetracosanoylcarnitine <=> L-carnitine + tetracosanoyl-CoA in the endoplasmic reticulum. HMR_2911 (EC 2.3.1.7), encoded by CRAT.
- (15Z)-tetracosenoylcarnitine [cytosol] + L-carnitine [endoplasmic reticulum] <=> (15Z)-tetracosenoylcarnitine [endoplasmic reticulum] + L-carnitine [cytosol]. HMR_2913, encoded by SLC22A5.
- (15Z)-tetracosenoyl-CoA + L-carnitine <=> (15Z)-tetracosenoylcarnitine + CoA in the endoplasmic reticulum. HMR_2914 (EC 2.3.1.7), encoded by CRAT.
- CoA + tetracosanoylcarnitine <=> L-carnitine + tetracosanoyl-CoA in the cytosol. HMR_2909 (EC 2.3.1.21), encoded by CPT1A or CPT1B.
- (15Z)-tetracosenoyl-CoA + L-carnitine <=> (15Z)-tetracosenoylcarnitine + CoA in the cytosol. HMR_2912 (EC 2.3.1.21), encoded by CPT1A or CPT1B.
- CoA + hexacosanoylcarnitine <=> hexacosanoyl-CoA + L-carnitine in the cytosol. HMR_2915 (EC 2.3.1.21), encoded by CPT1A or CPT1B.
- hexacosanoylcarnitine [endoplasmic reticulum] + L-carnitine [cytosol] <=> hexacosanoylcarnitine [cytosol] + L-carnitine [endoplasmic reticulum]. HMR_2916, encoded by SLC22A5.
- CoA + hexacosanoylcarnitine <=> hexacosanoyl-CoA + L-carnitine in the endoplasmic reticulum. HMR_2917 (EC 2.3.1.7), encoded by CRAT.
- hexacosenoylcarnitine [endoplasmic reticulum] + L-carnitine [cytosol] <=> hexacosenoylcarnitine [cytosol] + L-carnitine [endoplasmic reticulum]. HMR_2919, encoded by SLC22A5.
- CoA + hexacosenoylcarnitine <=> hexacosenoyl-CoA + L-carnitine in the cytosol. HMR_2918 (EC 2.3.1.21), encoded by CPT1A or CPT1B.
- (9Z,12Z,15Z,18Z,21Z)-tetracosapentaenoyl-CoA + L-carnitine <=> (9Z,12Z,15Z,18Z,21Z)-tetracosapentaenoylcarnitine + CoA in the cytosol. HMR_2921 (EC 2.3.1.21), encoded by CPT1A or CPT1B.
- (9Z,12Z,15Z,18Z,21Z)-tetracosapentaenoylcarnitine [cytosol] + L-carnitine [endoplasmic reticulum] <=> (9Z,12Z,15Z,18Z,21Z)-tetracosapentaenoylcarnitine [endoplasmic reticulum] + L-carnitine [cytosol]. HMR_2922, encoded by SLC22A5.
- (9Z,12Z,15Z,18Z,21Z)-tetracosapentaenoyl-CoA + L-carnitine <=> (9Z,12Z,15Z,18Z,21Z)-tetracosapentaenoylcarnitine + CoA in the endoplasmic reticulum. HMR_2923 (EC 2.3.1.7), encoded by CRAT.
- (9Z,12Z,15Z,18Z)-tetracosatetraenoyl-CoA + L-carnitine <=> (9Z,12Z,15Z,18Z)-tetracosatetraenoylcarnitine + CoA in the cytosol. HMR_2924 (EC 2.3.1.21), encoded by CPT1A or CPT1B.
- (9Z,12Z,15Z,18Z)-tetracosatetraenoylcarnitine [cytosol] + L-carnitine [endoplasmic reticulum] <=> (9Z,12Z,15Z,18Z)-tetracosatetraenoylcarnitine [endoplasmic reticulum] + L-carnitine [cytosol]. HMR_2925, encoded by SLC22A5.
- (9Z,12Z,15Z,18Z)-tetracosatetraenoyl-CoA + L-carnitine <=> (9Z,12Z,15Z,18Z)-tetracosatetraenoylcarnitine + CoA in the endoplasmic reticulum. HMR_2926 (EC 2.3.1.7), encoded by CRAT.
- (6Z,9Z,12Z,15Z,18Z)-tetracosapentaenoyl-CoA + L-carnitine <=> (6Z,9Z,12Z,15Z,18Z)-tetracosapentaenoylcarnitine + CoA in the cytosol. HMR_2927 (EC 2.3.1.21), encoded by CPT1A or CPT1B.
- (6Z,9Z,12Z,15Z,18Z)-tetracosapentaenoylcarnitine [cytosol] + L-carnitine [endoplasmic reticulum] <=> (6Z,9Z,12Z,15Z,18Z)-tetracosapentaenoylcarnitine [endoplasmic reticulum] + L-carnitine [cytosol]. HMR_2928, encoded by SLC22A5.
- (6Z,9Z,12Z,15Z,18Z)-tetracosapentaenoyl-CoA + L-carnitine <=> (6Z,9Z,12Z,15Z,18Z)-tetracosapentaenoylcarnitine + CoA in the endoplasmic reticulum. HMR_2929 (EC 2.3.1.7), encoded by CRAT.
- (6Z,9Z,12Z,15Z,18Z,21Z)-tetracosahexaenoyl-CoA + L-carnitine <=> (6Z,9Z,12Z,15Z,18Z,21Z)-tetracosahexaenoylcarnitine + CoA in the cytosol. HMR_2930 (EC 2.3.1.21), encoded by CPT1A or CPT1B.
- (6Z,9Z,12Z,15Z,18Z,21Z)-tetracosahexaenoylcarnitine [cytosol] + L-carnitine [endoplasmic reticulum] <=> (6Z,9Z,12Z,15Z,18Z,21Z)-tetracosahexaenoylcarnitine [endoplasmic reticulum] + L-carnitine [cytosol]. HMR_2931, encoded by SLC22A5.
- (6Z,9Z,12Z,15Z,18Z,21Z)-tetracosahexaenoyl-CoA + L-carnitine <=> (6Z,9Z,12Z,15Z,18Z,21Z)-tetracosahexaenoylcarnitine + CoA in the endoplasmic reticulum. HMR_2932 (EC 2.3.1.7), encoded by CRAT.
- CoA + hexacosenoylcarnitine <=> hexacosenoyl-CoA + L-carnitine in the endoplasmic reticulum. HMR_2920 (EC 2.3.1.7), encoded by CRAT.

Subsystem: Carnitine shuttle (endoplasmic reticular)